# Ascorbate Metabolism (SMP0385595)

Organism: Fusobacterium periodonticum 1_1_41FAA
Category: Metabolite Pathway / Metabolic
Propagated by homology from SMP0000814

## Summary
E. coli is able to utilize L-ascorbate (vitamin C) as the sole source of carbon under anaerobic and aerobic conditions. Ascorbic acid in the cytoplasm is processed through a spontaneous reaction with a hydrogen ion and hydrogen peroxide, producing water, dehydroascorbic acid and ascorbic acid. Dehydroascorbic acid reacts with water spontaneously producing an isomer, dehydroascorbate (bicyclic form). The compound then loses a hydrogen ion resulting in a 2,3-Diketo-L-gulonate which is then reduced through a NADH dependent 2,3 diketo-L-gulonate reductase, releasing a NAD and 3-Dehydro-L-gulonate. 3-Dehydro-L-gulonate is phosphorylated through an ATP mediated L-xylulose/3-keto-L-gulonate kinase resulting in an ADP, hydrogen ion and a 3-Keto-L-gulonate 6 phosphate. L-ascorbate can also be imported and converted to L-ascorbate-6-phosphate by the L-ascorbate PTS transporter. L-ascorbate-6-phosphate reacts with a probable L-ascorbate-6-phosphate lactonase ulaG, resulting in a 3-keto-L-gulonate 6-phosphate. The compound 3-keto-L-gulonate 6-phosphate can then be processed aerobically or anaerobically. Aerobic: 3-keto-L-gulonate 6-phosphate is decarboxylated by a 3-keto-L-gulonate-6-phosphate decarboxylase ulaD, releasing carbon dioxide and L-xylulose-5-phosphate, which is then changed into an isomer by L-ribulose-5-phosphate 3-epimerase ulaE, resulting in L-ribulose 5-phosphate. The product also changes into a different isomer through a L-ribulose-5-phosphate 4-epimerase ulaF resulting in Xylulose 5-phosphate, which is finally used as part of the pentose phosphate pathway. Anaerobic: 3-keto-L-gulonate 6-phosphate is decarboxylated by 3-keto-L-gulonate 6-phosphate decarboxylase sgbH, releasing carbon dioxide and L-xylulose-5-phosphate, which is changed into an isomer by predicted L-xylulose 5-phosphate 3-epimerase, resulting in L-ribulose 5-phosphate. The product again changes into a different isomer through a L-ribulose-5-phosphate 4-epimerase resulting in Xylulose 5-phosphate. Xylulose 5-phosphate then continues as part of the pentose phosphate pathway. Expression of the ula regulon is regulated by the L-ascorbate 6-phosphate-binding repressor UlaR and by cAMP-CRP. Under aerobic conditions, metabolism of L-ascorbate is hindered by the special reactivity and toxicity of this compound in the presence of oxygen.